2751153.3 (emmamglass/ProbioticsAndWomensHealth): Purine metabolism
Organism: Coprobacter secundus subsp. similis
78 reactions and 94 genes.
The model file names no subsystems; reactions are grouped by the subsystem or pathway that their identifiers have in BiGG, VMH, KEGG or MetaCyc, so a group may be only a fragment of its pathway.
Gene identifiers with a prefix, such as gsr:GS3922_03910, appear to be sequence matches in KEGG and can belong to other species.

1. 5'-Nucleotidase, EC 3.1.3.5
   AMP + H2O => Adenosine + Phosphate  (cytosol)
   Genes: gsr:GS3922_03910 or sper:EW093_08100 or cts:Ctha_0342 or pdj:D0907_19950 or btho:Btheta7330_00771 or bvs:BARVI_09400 or plw:D5F53_27860 or psac:PSM36_2457

2. N-Ribosyladenine Ribohydrolase, EC 3.2.2.1, 3.2.2.7
   H2O + Adenosine <=> Adenine + beta-D-Ribofuranose  (cytosol)
   Genes: smiz:4412673_02329 or bis:DXK01_004390

3. Amp Phosphoribohydrolase, EC 3.2.2.4
   H2O + AMP <=> alpha-D-Ribose 5-phosphate + Adenine  (cytosol)
   Genes: bvs:BARVI_01065 or mec:Q7C_2179

4. Adenine aminohydrolase, EC 3.5.4.2
   H2O + H+ + Adenine <=> HYXN + NH3  (cytosol)
   Genes: bmur:ABE28_019330

5. Inosinase, EC 3.2.2.1, 3.2.2.2
   H2O + Inosine <=> HYXN + beta-D-Ribofuranose  (cytosol)
   Genes: smiz:4412673_02329 or bis:DXK01_004390

6. Inosine:Phosphate Alpha-D-Ribosyltransferase, EC 2.4.2.1, 2.4.2.15
   HYXN + Ribose 1-phosphate => Phosphate + Inosine  (cytosol)
   Genes: bvs:BARVI_04055

7. 5'-AMP nucleotidase, EC 3.1.3.5, 3.1.3.99
   IMP + H2O <=> Inosine + Phosphate  (cytosol)
   Genes: gsr:GS3922_03910 or sper:EW093_08100 or cts:Ctha_0342 or pdj:D0907_19950 or btho:Btheta7330_00771 or bvs:BARVI_09400 or plw:D5F53_27860 or psac:PSM36_2457

8. Inosine Kinase, EC 2.7.1.73
   ATP + Inosine <=> ADP + H+ + IMP  (cytosol)
   Genes: mfc:BRM9_1693

9. IMP dehydrogenase, EC 1.1.1.205
   H2O + NAD + IMP <=> NADH + H+ + XMP  (cytosol)
   Genes: crx:CRECT_1053 or bvs:BARVI_12880 or slr:L21SP2_1844

10. Xanthosine 5'-Phosphate Phosphohydrolase, EC 3.1.3.5
   XMP + H2O => Xanthosine + Phosphate  (cytosol)
   Genes: gsr:GS3922_03910 or sper:EW093_08100 or cts:Ctha_0342 or pdj:D0907_19950 or btho:Btheta7330_00771 or bvs:BARVI_09400 or plw:D5F53_27860 or psac:PSM36_2457

11. RXN0-363, EC 3.2.2.1, 3.2.2.8
   H2O + Xanthosine <=> D-Ribose + XAN  (cytosol)
   Genes: smiz:4412673_02329 or bis:DXK01_004390

12. Xanthosine:Orthophosphate Ribosyltransferase, EC 2.4.2.-, 2.4.2.1
   XAN + Ribose 1-phosphate => Phosphate + Xanthosine  (cytosol)
   Genes: bvs:BARVI_04055

13. Xmp:Pyrophosphate Phosphoribosyltransferase, EC 2.4.2.22, 2.4.2.8
   PRPP + XAN => PPi + H+ + XMP  (cytosol)
   Genes: bvs:BARVI_06295 or buy:D8S85_02120

14. Gmp Synthetase, EC 6.3.4.1, 6.3.5.2
   ATP + NH3 + XMP => PPi + AMP + 3 H+ + GMP  (cytosol)
   Genes: chv:CHELV3228_0390 or bfr:BF0969

15. 5'-AMP nucleotidase, EC 3.1.3.5
   GMP + H2O <=> Guanosine + Phosphate  (cytosol)
   Genes: gsr:GS3922_03910 or sper:EW093_08100 or cts:Ctha_0342 or pdj:D0907_19950 or btho:Btheta7330_00771 or bvs:BARVI_09400 or plw:D5F53_27860 or psac:PSM36_2457

16. ATP:guanosine 5'-phosphotransferase, EC 2.7.1.73
   ATP + Guanosine <=> ADP + H+ + GMP  (cytosol)
   Genes: mfc:BRM9_1693

17. Guanylate Kinase, EC 2.7.4.8
   ATP + H+ + GMP <=> ADP + GDP  (cytosol)
   Genes: bzg:C4H11_00420

18. Guanosine ribohydrolase, EC 3.2.2.1
   H2O + Guanosine <=> Guanine + beta-D-Ribofuranose  (cytosol)
   Genes: smiz:4412673_02329 or bis:DXK01_004390

19. Guanine Deaminase, EC 3.5.4.3
   Guanine + H2O + H+ => XAN + NH3  (cytosol)
   Genes: bvu:BVU_1928

20. xanthine:NAD+ oxidoreductase, EC 1.1.1.204, 1.17.1.4
   H2O + NAD + XAN <=> Urate + NADH + H+  (cytosol)

21. Urate,Nadh:Oxygen Oxidoreductase (5-Hydroxyisourate Forming), EC 1.14.13.113
   Urate + NADH + O2 + H+ => 5-Hydroxyisourate + H2O + NAD  (cytosol)
   Genes: kgy:EHF36_08190

22. Deoxyguanosine:orthophosphate ribosyltransferase, EC 2.4.2.1, 2.4.2.4
   deoxyribose-1-phosphate + Guanine => Phosphate + Deoxyguanosine  (cytosol)
   Genes: bvs:BARVI_04055

23. dGTP triphosphohydrolase, EC 3.1.5.1
   H2O + dGTP <=> Deoxyguanosine + H+ + Triphosphate  (cytosol)
   Genes: bvs:BARVI_08130

24. Purine Nucleoside Phosphorylase, EC 2.4.2.1, 2.4.2.15
   Guanine + Ribose 1-phosphate => Phosphate + Guanosine  (cytosol)
   Genes: bvs:BARVI_04055

25. Diphosphate 5-Phospho-Alpha-D-Ribosyltransferase, EC 2.4.2.22, 2.4.2.7, 2.4.2.8
   PRPP + Guanine => PPi + H+ + GMP  (cytosol)
   Genes: bvs:BARVI_06295 or buy:D8S85_02120 or bvs:BARVI_07485

26. GMP synthase, EC 6.3.5.2
   H2O + ATP + L-Glutamine + XMP => PPi + AMP + L-Glutamate + 3 H+ + GMP  (cytosol)
   Genes: chv:CHELV3228_0390 or bfr:BF0969

27. ADENYLOSUCCINATE-SYNTHASE-RXN, EC 6.3.4.4
   GTP + L-Aspartate + IMP => Phosphate + GDP + 2 H+ + Adenylosuccinate  (cytosol)
   Genes: parc:CI960_02370

28. 6-N-(1,2-dicarboxyethyl)AMP AMP-lyase, EC 4.3.2.2
   Adenylosuccinate <=> AMP + Fumarate  (cytosol)
   Genes: bvs:BARVI_09035

29. 6-N-(1,2-Dicarboxyethyl)Amp Amp-Lyase, EC 4.3.2.2
   SAICAR <=> Fumarate + AICAR  (cytosol)
   Genes: bvs:BARVI_09035

30. 10-Formyltetrahydrofolate:5'-phosphoribosyl-5-amino-4-, EC 2.1.2.3
   10-Formyltetrahydrofolate + AICAR <=> Tetrahydrofolate + FAICAR  (cytosol)
   Genes: bvs:BARVI_05065

31. Phosphoribosylglycinamide Formyltransferase, EC 2.1.2.2
   10-Formyltetrahydrofolate + GAR <=> H+ + Tetrahydrofolate + N-Formyl-GAR  (cytosol)
   Genes: bvs:BARVI_09495 or bth:BT_3360

32. Phosphoribosylformylglycinamidine Synthase, EC 6.3.5.3
   N-Formyl-GAR + H2O + ATP + L-Glutamine => ADP + Phosphate + L-Glutamate + H+ + 5'-Phosphoribosylformylglycinamidine  (cytosol)
   Genes: bvs:BARVI_02430

33. Phosphoribosylformylglycinamidine Cyclo-Ligase, EC 6.3.3.1
   5'-Phosphoribosylformylglycinamidine + ATP <=> AIR + ADP + Phosphate + H+  (cytosol)
   Genes: parc:CI960_16940

34. IMP 1,2-hydrolase (decyclizing), EC 2.1.2.3, 3.5.4.10
   FAICAR => H2O + IMP  (cytosol)
   Genes: bvs:BARVI_05065

35. Deoxyinosine:orthophosphate ribosyltransferase, EC 2.4.2.1, 2.4.2.4
   HYXN + deoxyribose-1-phosphate => Deoxyinosine + Phosphate  (cytosol)
   Genes: bvs:BARVI_04055

36. Hypoxanthine Phosphoribosyltransferase, EC 2.4.2.8
   PRPP + HYXN => PPi + H+ + IMP  (cytosol)
   Genes: bvs:BARVI_06295

37. Purine Nucleoside Phosphorylase, EC 2.4.2.1
   Phosphate + Adenosine <=> Adenine + Ribose 1-phosphate  (cytosol)
   Genes: bvs:BARVI_04055

38. Deoxyadenosine:orthophosphate ribosyltransferase, EC 2.4.2.1
   Adenine + deoxyribose-1-phosphate => Phosphate + Deoxyadenosine  (cytosol)
   Genes: bvs:BARVI_04055

39. ADENPRIBOSYLTRAN-RXN, EC 2.4.2.7, 2.4.2.8
   PRPP + Adenine => PPi + AMP + H+  (cytosol)
   Genes: bvs:BARVI_06295 or bvs:BARVI_07485

40. 2'-Deoxyadenosine 5'-monophosphate phosphohydrolase, EC 3.1.3.5
   dAMP + H2O => Deoxyadenosine + Phosphate  (cytosol)
   Genes: gsr:GS3922_03910 or fsa:C5Q98_00870 or sper:EW093_08100 or cts:Ctha_0342 or pdj:D0907_19950 or btho:Btheta7330_00771 or bvs:BARVI_09400 or plw:D5F53_27860 or psac:PSM36_2457

41. Adenylate Cyclase, Nucleus, EC 4.6.1.1
   ATP => cAMP + PPi + H+  (cytosol)
   Genes: mic:Mic7113_5472 or rga:RGR602_CH00817 or bof:FQV39_14950 or ter:Tery_3412 or aqd:D1816_19155 or camu:CA2015_3809 or enn:FRE64_03010 or cyc:PCC7424_5004 or msl:Msil_1887 or lfs:HFV01_24045 or marb:CJ263_19585 or rhl:LPU83_pLPU83d0820 or cth:Cthe_2577

42. Adenosine 3',5'-Phosphate 5'-Nucleotidohydrolase, Nucleus, EC 3.1.4.17, 3.1.4.53
   H2O + cAMP => AMP + H+  (cytosol)
   Genes: nib:GU926_05710 or fsy:FsymDg_3445 or nic:DSQ20_08145 or lcp:LC55x_3264 or hap:HAPS_2116 or dai:Desaci_3921

43. Guanylate Cyclase, Nucleus, EC 4.6.1.1, 4.6.1.2
   GTP => cGMP + PPi + H+  (cytosol)
   Genes: mic:Mic7113_5472 or rga:RGR602_CH00817 or bof:FQV39_14950 or ter:Tery_3412 or aqd:D1816_19155 or camu:CA2015_3809 or enn:FRE64_03010 or cyc:PCC7424_5004 or msl:Msil_1887 or lfs:HFV01_24045 or marb:CJ263_19585 or rhl:LPU83_pLPU83d0820 or cth:Cthe_2577

44. 2',3'-Cyclic GMP 3'-nucleotidohydrolase, EC 3.1.4.16
   2',3'-Cyclic GMP + H2O <=> Gp + H+  (cytosol)
   Genes: boa:Bovatus_00339 or cts:Ctha_0342 or plw:D5F53_27860

45. 3'-nucleotidase (GMP), EC 3.1.3.6
   H2O + Gp => Phosphate + Guanosine  (cytosol)
   Genes: boa:Bovatus_00339 or cts:Ctha_0342 or plw:D5F53_27860

46. 2',3'-Cyclic AMP 3'-nucleotidohydrolase, EC 3.1.4.16
   2',3'-Cyclic AMP + H2O <=> 3'-AMP + H+  (cytosol)
   Genes: boa:Bovatus_00339 or cts:Ctha_0342 or plw:D5F53_27860

47. 3'-Adenosine monophosphate phosphohydrolase, EC 3.1.3.6
   H2O + 3'-AMP => Phosphate + Adenosine  (cytosol)
   Genes: boa:Bovatus_00339 or cts:Ctha_0342 or plw:D5F53_27860

48. Phosphoribosylaminoimidazole-Succinocarboxamide Synthetase, EC 6.3.2.6
   L-Aspartate + 5'-Phosphoribosyl-4-carboxy-5-aminoimidazole + ATP => SAICAR + ADP + Phosphate + 2 H+  (cytosol)
   Genes: bvs:BARVI_05745

49. Adp-Ribose Pyrophosphatase, EC 3.6.1.-, 3.6.1.13, 3.6.1.21
   ADPribose + H2O => ribose-5-phosphate + AMP + 2 H+  (cytosol)
   Genes: bcac:CGC64_17095

50. APS:ATP adenylyltransferase, EC 2.7.7.53
   ATP + APS => Sulfate + AppppA + H+  (cytosol)
   Genes: atm:ANT_07310 or mets:DK389_12320

51. ADP:ATP adenylyltransferase, EC 2.7.7.53
   ATP + ADP => Phosphate + H+ + AppppA  (cytosol)
   Genes: atm:ANT_07310 or mets:DK389_12320

52. 2'-Deoxyguanosine 5'-diphosphate:oxidized-thioredoxin, EC 1.17.4.1
   GDP + trdrd <=> H2O + dGDP + trdox  (cytosol)
   Genes: bvs:BARVI_00020 or aft:BBF96_13025

53. Dgmp Phosphotransferase, EC 2.7.4.12, 2.7.4.8
   ATP + H+ + dGMP <=> ADP + dGDP  (cytosol)
   Genes: bzg:C4H11_00420

54. dATP:pyruvate O2-phosphotransferase, EC 2.7.1.40
   Phosphoenolpyruvate + H+ + dGDP <=> Pyruvate + dGTP  (cytosol)
   Genes: bvs:BARVI_07180

55. GTP:pyruvate 2-O-phosphotransferase, EC 2.7.1.40
   GDP + Phosphoenolpyruvate + H+ <=> Pyruvate + GTP  (cytosol)
   Genes: bvs:BARVI_07180

56. dATP:pyruvate 2-O-phosphotransferase, EC 2.7.1.40
   Phosphoenolpyruvate + H+ + dADP <=> Pyruvate + dATP  (cytosol)
   Genes: bvs:BARVI_07180

57. 2'-Deoxyadenosine 5'-Triphosphate:Oxydized-Thioredoxin 2'-Oxidoreductase, EC 1.17.4.2
   ATP + trdrd <=> H2O + dATP + trdox  (cytosol)
   Genes: cace:CACET_c36640

58. 2'-Deoxyadenosine 5'-diphosphate:oxidized-thioredoxin, EC 1.17.4.1
   ADP + trdrd <=> H2O + dADP + trdox  (cytosol)
   Genes: bvs:BARVI_00020 or aft:BBF96_13025

59. Atp:Damp Phosphotransferase, EC 2.7.4.11, 2.7.4.3
   ATP + H+ + dAMP <=> ADP + dADP  (cytosol)
   Genes: bvs:BARVI_06290

60. 2'-Deoxyguanosine 5'-Triphosphate:Oxydized-Thioredoxin 2'-Oxidoreductase, EC 1.17.4.2
   GTP + trdrd <=> H2O + dGTP + trdox  (cytosol)
   Genes: cace:CACET_c36640

61. 2'-Deoxyguanosine 5'-triphosphate diphosphohydrolase, EC 3.6.1.-, 3.6.1.19
   H2O + dGTP => PPi + 2 H+ + dGMP  (cytosol)
   Genes: bcel:BcellWH2_02799 or ntr:B0W44_04475 or pdi:BDI_3792

62. 2'-Deoxyguanosine 5'-monophosphate phosphohydrolase, EC 3.1.3.5
   dGMP + H2O => Deoxyguanosine + Phosphate  (cytosol)
   Genes: gsr:GS3922_03910 or fsa:C5Q98_00870 or sper:EW093_08100 or cts:Ctha_0342 or pdj:D0907_19950 or btho:Btheta7330_00771 or bvs:BARVI_09400 or plw:D5F53_27860 or psac:PSM36_2457

63. Sulfate Adenylyltransferase, EC 2.7.7.4
   PPi + APS => ATP + Sulfate  (cytosol)
   Genes: gak:X907_0578 or pmob:HG718_01310 or bun:Bun01g_21960 or keu:S101446_01006 or swp:swp_1589 or pdi:BDI_0796 or aol:S58_11700 or nde:NIDE0411 or bbt:BBta_6984 or star:G3545_22785

64. Adenylylsulfate Kinase, EC 2.7.1.25
   ATP + APS <=> ADP + 3-phosphoadenylylsulfate + H+  (cytosol)
   Genes: gak:X907_0578 or bfs:BF9343_1594 or pmob:HG718_01310 or keu:S101446_01006 or aol:S58_11700 or nde:NIDE0411 or bbt:BBta_6984 or star:G3545_22785

65. 3.6.4.9-RXN, EC 3.6.1.15, 3.6.1.3, 3.6.1.5
   H2O + ATP => ADP + Phosphate + H+  (cytosol)
   Genes: parc:CI960_08260 or rub:GBA63_18945 or cbn:CbC4_1595 or cfm:BJL90_02685 or llm:llmg_1729 or chh:A0O34_20195

66. 5-carboxyamino-1-(5-phospho-D-ribosyl)imidazole carboxymutase, EC 5.4.99.18
   5'-Phosphoribosyl-4-carboxy-5-aminoimidazole => 5-phosphoribosyl-5-carboxyaminoimidazole + H+  (cytosol)
   Genes: bvs:BARVI_07230

67. Glutamine Ribosylpyrophosphate 5-Phosphate Amidotransferase, EC 2.4.2.14
   H2O + L-Glutamine + PRPP => 5-Phosphoribosylamine + PPi + L-Glutamate + H+  (cytosol)
   Genes: bvs:BARVI_00820 or bvs:BARVI_02435

68. Phosphoribosylglycinamide Synthetase, EC 6.3.4.13
   ATP + Glycine + 5-Phosphoribosylamine => GAR + ADP + Phosphate + H+  (cytosol)
   Genes: bvs:BARVI_07570

69. Adenylokinase, EC 2.7.4.3
   ATP + AMP + H+ <=> 2 ADP  (cytosol)
   Genes: bvs:BARVI_06290

70. 2'-Deoxyinosine-5'-triphosphate pyrophosphohydrolase, EC 3.6.1.-, 3.6.1.19
   dITP + H2O => dIMP + PPi + 2 H+  (cytosol)
   Genes: bcel:BcellWH2_02799 or ntr:B0W44_04475 or pdi:BDI_3792

71. XTP pyrophosphohydrolase, EC 3.6.1.-, 3.6.1.19, 3.6.1.66
   XTP + H2O => PPi + 2 H+ + XMP  (cytosol)
   Genes: bcel:BcellWH2_02799 or ntr:B0W44_04475 or pdi:BDI_3792

72. GTP diphosphohydrolase (diphosphate-forming), EC 3.6.1.19, 3.6.1.8
   H2O + GTP => PPi + 2 H+ + GMP  (cytosol)
   Genes: bcel:BcellWH2_02799 or ntr:B0W44_04475 or pdi:BDI_3792

73. Inosine 5'-triphosphate pyrophosphohydrolase, EC 3.6.1.-, 3.6.1.19, 3.6.1.8
   H2O + ITP => PPi + 2 H+ + IMP  (cytosol)
   Genes: bcel:BcellWH2_02799 or ntr:B0W44_04475 or pdi:BDI_3792

74. Gtp Diphosphokinase, EC 2.7.6.5
   ATP + GTP <=> AMP + 2 H+ + Guanosine 5'-triphosphate,3'-diphosphate  (cytosol)
   Genes: bvs:BARVI_05845 or bvs:BARVI_02100

75. Guanosine-5'-Triphosphate,3'-Diphosphate Pyrophosphatase, EC 3.6.1.11, 3.6.1.40
   Guanosine 5'-triphosphate,3'-diphosphate + H2O => Guanosine 3',5'-bis(diphosphate) + Phosphate + H+  (cytosol)
   Genes: tav:G4V39_10830 or bvs:BARVI_04635 or top:TOPB45_0837

76. Guanosine-3',5'-bis(diphosphate) 3'-pyrophosphohydrolase, EC 3.1.7.2
   H2O + Guanosine 3',5'-bis(diphosphate) => PPi + GDP  (cytosol)
   Genes: bvs:BARVI_05845 or bvs:BARVI_02100

77. 1-(5'-Phosphoribosyl)-5-Amino-4-Imidazolecarboxamide:Pyrophosphate Phosphoribosyltransferase, EC 2.4.2.7
   5-Amino-4-imidazolecarboxyamide + PRPP => AICAR + PPi + H+  (cytosol)
   Genes: bvs:BARVI_07485

78. Allantoinase, EC 3.5.2.5
   (S)-(+)-allantoin + H2O => Allantoate + H+  (cytosol)
   Genes: bxb:DR64_4087